One subsystem of Microcystis_aeruginosa_NIES-843_net_KBase_model (jackmeersman/ComputationalBiologyResearch), a genome-scale metabolic model of Microcystis aeruginosa: 7 reactions and 2 genes.
The model file names no subsystems; reactions are grouped by the subsystem or pathway that their identifiers have in BiGG, VMH, KEGG or MetaCyc, so a group may be only a fragment of its pathway.

1. Hexanoyl-CoA:acetyl-CoA C-acyltransferase, EC 2.3.1.16
   Acetyl-CoA + Hexanoyl-CoA <=> CoA + 3-Oxooctanoyl-CoA  (cytosol_0)
   Genes: kb|g.1551.peg.3421

2. Octanoyl-CoA:acetyl-CoA C-acyltransferase, EC 2.3.1.16
   Acetyl-CoA + Octanoyl-CoA <=> CoA + 3-Oxodecanoyl-CoA  (cytosol_0)
   Genes: kb|g.1551.peg.3421

3. myristoyl-CoA:acetylCoA C-myristoyltransferase, EC 2.3.1.155, 2.3.1.16
   Acetyl-CoA + Myristoyl-CoA <=> CoA + 3-Oxopalmitoyl-CoA  (cytosol_0)
   Genes: kb|g.1551.peg.3421

4. Decanoyl-CoA:acetyl-CoA C-acyltransferase, EC 2.3.1.16
   Acetyl-CoA + Decanoyl-CoA <=> CoA + 3-Oxododecanoyl-CoA  (cytosol_0)
   Genes: kb|g.1551.peg.3421

5. butanoyl CoA acetyl CoA C butanoyltransferase, EC 2.3.1.16, 2.3.1.9
   Acetyl-CoA + Butyryl-CoA <=> CoA + 3-Oxohexanoyl-CoA  (cytosol_0)
   Genes: ((kb|g.1551.peg.3421)) or ((kb|g.1551.peg.3421))

6. (3R)-3-Hydroxyacyl-CoA:NADP+ oxidoreductase, EC 1.1.1.330, 1.1.1.36
   NADP + (R)-3-Hydroxyacyl-CoA <=> NADPH + H+ + 3-Oxoacyl-CoA  (cytosol_0)
   Genes: kb|g.1551.peg.3023

7. Lauroyl-CoA:acetyl-CoA C-acyltransferase, EC 2.3.1.16
   Acetyl-CoA + Lauroyl-CoA <=> CoA + 3-Oxotetradecanoyl-CoA  (cytosol_0)
   Genes: kb|g.1551.peg.3421

Subsystem: Fatty acid elongation